Pyruvate Metabolism in Komagataella phaffii GS115
Subsystem of iFS670 (fjsaitua/RY-dFBA), a genome-scale metabolic model of Komagataella phaffii GS115. It holds 17 reactions and 14 genes.

reaction | equation | compartment | EC | gene rule | PMID
ACSp: acetyl-CoA synthetase | Coenzyme A + Acetate + ATP → Acetyl-CoA + AMP + Diphosphate | peroxisome | 6.2.1.1 | PAS_chr2-1_0767 | -
ALCD2irm: alcohol dehydrogenase, reverse rxn acetaldehyde -> ethanol, mitochondrial | H+ + Nicotinamide adenine dinucleotide - reduced + Acetaldehyde → Nicotinamide adenine dinucleotide + Ethanol | mitochondrion | 1.1.1.1, 1.1.1.71 | PAS_chr2-1_0472 | -
ALDD2xm: aldehyde dehydrogenase acetylaldehyde, NAD, mitochondrial | H2O + Nicotinamide adenine dinucleotide + Acetaldehyde → 2 H+ + Nicotinamide adenine dinucleotide - reduced + Acetate | mitochondrion | 1.2.1.3, 1.2.1.5 | PAS_chr2-1_0506 or PAS_chr3_0987 or PAS_chr4_0043 or PAS_chr4_0470 | -
ACSm: acetyl-CoA synthetase | Coenzyme A + ATP + Acetate → Acetyl-CoA + AMP + Diphosphate | mitochondrion | 6.2.1.1 | PAS_chr2-1_0767 | -
ACOAHim: acetyl-CoA hydrolase, mitochondrial irreversible | H2O + Acetyl-CoA → H+ + Coenzyme A + Acetate | mitochondrion | 3.1.2.1 | PAS_chr3_0253 | -
HCITSm: homocitrate synthase | H2O + Acetyl-CoA + 2-Oxoglutarate → H+ + Coenzyme A + 2-Hydroxybutane-1,2,4-tricarboxylate | mitochondrion | - | PAS_chr1-1_0313 | -
ALDD2ym: aldehyde dehydrogenase acetylaldehyde, NADP, mitochondrial | H2O + Acetaldehyde + Nicotinamide adenine dinucleotide phosphate → 2 H+ + Acetate + Nicotinamide adenine dinucleotide phosphate - reduced | mitochondrion | 1.2.1.-, 1.2.1.4, 1.2.1.5 | PAS_chr2-1_0506 or PAS_chr3_0987 or PAS_chr4_0043 or PAS_chr4_0470 | -
D-LACDm: D-lactate dehydrogenase, mitochondrial | 2 Ferricytochrome c + D-Lactate → Pyruvate + 2 Ferrocytochrome c | mitochondrion | - | PAS_chr4_0018 or PAS_chr3_0674 | -
HCITSn: homocitrate synthase | H2O + Acetyl-CoA + 2-Oxoglutarate → H+ + Coenzyme A + 2-Hydroxybutane-1,2,4-tricarboxylate | nucleus | - | PAS_chr1-1_0313 | -
L-LACD2cm: L-Lactate dehydrogenase, cytosolic/mitochondrial | 2 Ferricytochrome c [mitochondrion] + L-Lactate [cytoplasm] → Pyruvate [cytoplasm] + 2 Ferrocytochrome c [mitochondrion] | several | - | PAS_chr4_0018 or PAS_chr4_0272 | -
PYRDC: pyruvate decarboxylase | H+ + Pyruvate → CO2 + Acetaldehyde | cytoplasm | 4.1.1.1 | PAS_chr3_0188 | -
ALCD2ir: alcohol dehydrogenase, reverse rxn acetaldehyde -> ethanol | H+ + Nicotinamide adenine dinucleotide - reduced + Acetaldehyde → Nicotinamide adenine dinucleotide + Ethanol | cytoplasm | 1.1.1.1, 1.1.1.71 | PAS_chr2-1_0472 | - Closed in the default model.
ALCD2if: alcohol dehydrogenase, forward rxn ethanol -> acetaldehyde | Nicotinamide adenine dinucleotide + Ethanol → H+ + Nicotinamide adenine dinucleotide - reduced + Acetaldehyde | cytoplasm | - | PAS_chr2-1_0472 | -
ALCD2x: alcohol dehydrogenase ethanol | Nicotinamide adenine dinucleotide + Ethanol ⇌ H+ + Nicotinamide adenine dinucleotide - reduced + Acetaldehyde | cytoplasm | 1.1.1.1, 1.1.1.71 | PAS_chr3_1028 | -
ALDD2y: aldehyde dehydrogenase acetaldehyde, NADP | H2O + Nicotinamide adenine dinucleotide phosphate + Acetaldehyde → 2 H+ + Nicotinamide adenine dinucleotide phosphate - reduced + Acetate | cytoplasm | 1.2.1.-, 1.2.1.4, 1.2.1.5 | PAS_chr2-1_0506 or PAS_chr3_0987 or PAS_chr4_0043 or PAS_chr4_0470 | -
ACS: acetyl-CoA synthetase | ATP + Coenzyme A + Acetate → AMP + Diphosphate + Acetyl-CoA | cytoplasm | 6.2.1.1 | PAS_chr3_0403 | -
PYRDC2: pyruvate decarboxylase acetoin-forming | H+ + Acetaldehyde + Pyruvate → CO2 + (R)-Acetoin | cytoplasm | - | PAS_chr3_0188 | -